A KEGG organism pathway
Organism: Sphingomonas taxi (Prokaryotes > Bacteria > Alphaproteobacteria > Sphingomonas)
Projected from a reference pathway through KEGG orthologs, so not all of it need apply to this organism.

[Reaction sequence 1]
(1) Nitrate => Nitrite. Nitrite + Acceptor + H2O <=> Nitrate + Reduced acceptor (R00798, EC 1.7.99.-). Catalysed by assimilatory nitrate reductase catalytic subunit: MC45_04495.
(2) Nitrite => Ammonia. Ammonia + 3 NAD+ + 2 H2O <=> Nitrite + 3 NADH + 3 H+ (R00787, EC 1.7.1.4). Catalysed by nitrite reductase [NAD(P)H] small subunit: MC45_04490; nitrite reductase [NAD(P)H] large subunit: MC45_04485. Alternatively: Ammonia + 3 NADP+ + 2 H2O <=> Nitrite + 3 NADPH + 3 H+ (R00789, EC 1.7.1.4). Catalysed by nitrite reductase [NAD(P)H] small subunit: MC45_04490; nitrite reductase [NAD(P)H] large subunit: MC45_04485.

This pathway is Nitrogen cycle - Sphingomonas taxi.
KEGG pathway stax01310
Class: Pathway map

[Modules complete in this genome]
  Assimilatory nitrate reduction, nitrate => ammonia (M00531)
